Organism: Homo sapiens
Category: Metabolic

Steps:
1. NADH + Dihydroxyacetone phosphate + Hydrogen Ion => NAD + Glycerol 3-phosphate; enzyme: Glycerol-3-phosphate dehydrogenase [NAD(+)], cytoplasmic (GPD1)
2. Nervonoyl-CoA + Glycerol 3-phosphate => Coenzyme A + LPA(24:1(15Z)/0:0); enzyme: Glycerol-3-phosphate acyltransferase 1, mitochondrial (GPAM)
3. Eicosapentaenoyl-CoA + LPA(24:1(15Z)/0:0) => Coenzyme A + PA(24:1(15Z)/20:5(5Z,8Z,11Z,14Z,17Z)); enzyme: 1-acyl-sn-glycerol-3-phosphate acyltransferase alpha (AGPAT1)
4. Water + PA(24:1(15Z)/20:5(5Z,8Z,11Z,14Z,17Z)) => DG(24:1(15Z)/20:5(5Z,8Z,11Z,14Z,17Z)/0:0) + Phosphate; enzyme: Phosphatidate phosphatase LPIN1 (LPIN1)
5. DG(24:1(15Z)/20:5(5Z,8Z,11Z,14Z,17Z)/0:0) + gamma-Linolenoyl-CoA => Coenzyme A + TG(24:1(15Z)/20:5(5Z,8Z,11Z,14Z,17Z)/18:3(6Z,9Z,12Z)); enzyme: Diacylglycerol O-acyltransferase 1 (DGAT1)

Linked pathways:
Glycolysis via Dihydroxyacetone phosphate

Proteins:
Glycerol-3-phosphate acyltransferase 1, mitochondrial (GPAM, Q9HCL2); Glycerol-3-phosphate dehydrogenase [NAD(+)], cytoplasmic (GPD1, P21695); 1-acyl-sn-glycerol-3-phosphate acyltransferase alpha (AGPAT1, Q99943); Diacylglycerol O-acyltransferase 1 (DGAT1, O75907); Phosphatidate phosphatase LPIN1 (LPIN1, Q14693)

Metabolites:
Coenzyme A; DG(24:1(15Z)/20:5(5Z,8Z,11Z,14Z,17Z)/0:0); Dihydroxyacetone phosphate; Eicosapentaenoyl-CoA; Glycerol 3-phosphate; Hydrogen Ion; LPA(24:1(15Z)/0:0); NAD; NADH; Nervonoyl-CoA; PA(24:1(15Z)/20:5(5Z,8Z,11Z,14Z,17Z)); Phosphate; TG(24:1(15Z)/20:5(5Z,8Z,11Z,14Z,17Z)/18:3(6Z,9Z,12Z)); Water; gamma-Linolenoyl-CoA

Description:
A triglyceride (TG, triacylglycerol, TAG, or triacylglyceride) is an ester derived from glycerol and three fatty acids. Triglycerides are the main constituents of body fat in humans and other animals, as well as vegetable fat. They are also present in the blood to enable the bidirectional transference of adipose fat and blood glucose from the liver, and are a major component of human skin oils. (Wikipedia) De novo biosynthesis of triglycerides is also known as the phosphatidic acid pathway, and it is mainly associated with the liver and adipose tissue. All membrane-localized enzymes are coloured dark green in the image. First, dihydroxyacetone phosphate (or glycerone phosphate) from glycolysis is used by the cytosolic enzyme glycerol-3-phosphate dehydrogenase [NAD(+)] to synthesize sn-glycerol 3-phosphate. Second, the mitochondrial outer membrane enzyme glycerol-3-phosphate acyltransferase esterifies an acyl-group to the sn-1 position of sn-glycerol 3-phosphate to form 1-acyl-sn-glycerol 3-phosphate (lysophosphatidic acid or LPA). The next three steps are localized to the endoplasmic reticulum membrane. The enzyme 1-acyl-sn-glycerol-3-phosphate acyltransferase converts LPA into phosphatidic acid (1,2-diacyl-sn-glycerol 3-phosphate) by esterifying an acyl-group to the sn-2 position of the glycerol backbone. Next, magnesium-dependent phosphatidate phosphatase catalyzes the conversion of phosphatidic acid into diacylglycerol. Last, the enzyme diacylglycerol O-acyltransferase synthesizes triacylglycerol from diacylglycerol and a fatty acyl-CoA.

References:
PMID 18238778, PMID 21873652, PMID 16214399, PMID 8944226, PMID 24549054, PMID 7772607, PMID 14702039, PMID 17974005

Pathway: De Novo Triacylglycerol Biosynthesis TG(24:1(15Z)/20:5(5Z,8Z,11Z,14Z,17Z)/18:3(6Z,9Z,12Z)) (SMP0024091, PW024966)